One subsystem of AGORA2 Cutibacterium acnes HL083PA2, a genome-scale metabolic model of Cutibacterium acnes HL083PA2, version 2.01: 10 reactions and 13 genes.

- D-Erythrose 4-phosphate + H2O + NAD+ <-> 4-Phospho-D-erythronate + 2 H+ + NADH in the cytosol. Erythrose 4-phosphate dehydrogenase (EC 1.2.1.72), encoded by 765088.3.1462.peg.
- 4-Phospho-D-erythronate + NAD+ <-> H+ + NADH + 2-Oxo-3-hydroxy-4-phosphobutanoate in the cytosol. Erythronate 4-phosphate (4per) dehydrogenase (EC 1.1.1.290), encoded by 765088.3.1931_4.peg.
- L-glutamate + 2-Oxo-3-hydroxy-4-phosphobutanoate <-> 2-Oxoglutarate + O-Phospho-4-hydroxy-L-threonine in the cytosol. O-Phospho-4-hydroxy-L-threonine:2-oxoglutarate aminotransferase (EC 2.6.1.52), encoded by 765088.3.1113.peg.
- H2O + O-Phospho-4-hydroxy-L-threonine -> 4-Hydroxy-L-threonine + phosphate in the cytosol. 4-Hydroxy-L-threonine synthase (EC 4.2.3.1), encoded by HMPREF9586_RS02215 or WP_002517967.1.
- Glyceraldehyde 3-phosphate + L-glutamine + D-ribulose 5-phosphate(2-) -> L-glutamate + 3 H2O + H+ + phosphate + Pyridoxal 5-phosphate in the cytosol. Pyridoxine biosynthesis glutamine amidotransferase (EC 2.4.2.-), encoded by HMPREF9586_RS03620 or HMPREF9586_RS03625.
- ATP + Pyridoxamine -> ADP + H+ + Pyridoxamine 5-phosphate in the cytosol. Pyridoxamine Kinase (EC 2.7.1.35), encoded by (WP_002524933.1 or HMPREF9586_RS02355) or (HMPREF9586_RS02220 or WP_002517688.1).
- H2O + O2 + Pyridoxamine 5-phosphate -> Hydrogen peroxide + Ammonium + Pyridoxal 5-phosphate in the cytosol. Pyridoxamine 5-Phosphate Oxidase (EC 1.4.3.5), encoded by WP_002514275.1.
- ATP + Pyridoxal -> ADP + H+ + Pyridoxal 5-phosphate in the cytosol. Pyridoxal Kinase (EC 2.7.1.35), encoded by 765088.3.2100_12.peg.
- ATP + Pyridoxine -> ADP + H+ + Pyridoxine 5-phosphate in the cytosol. Pyridoxine Kinase (EC 2.7.1.35), encoded by (WP_002524933.1 or HMPREF9586_RS02355) or (WP_002517688.1 or HMPREF9586_RS02220).
- NAD+ + Pyridoxine 5-phosphate -> H+ + NADH + Pyridoxal 5-phosphate in the cytosol. pyridoxine 5-phosphate oxidase (anaerboic (EC 1.4.3.5), no gene assigned.

Subsystem: Vitamin B6 metabolism